Pentose phosphate pathway in Homo sapiens
Subsystem of blankName (saracardoso/Metabolic_Models), a genome-scale metabolic model of Homo sapiens. It holds 29 reactions and 29 genes.

reaction | equation | compartment | EC | gene rule | PMID
MAR04351 | ribose-5-phosphate ⇌ ribulose-5-phosphate | endoplasmic reticulum | 5.3.1.6 | RPIA | 14690456, 14988808, 15234337, 2843500
MAR04354 | ribose-1-phosphate ⇌ ribose-5-phosphate | cytosol | 5.4.2.2, 5.4.2.7 | PGM1 or PGM2 | 14953458, 3023765, 5769188, 8050998
MAR04052 | ATP + ribose-5-phosphate → AMP + H+ + PRPP | cytosol | 2.7.6.1 | PRPS2 or PRPS1 or PRPS1L1 | 11101685, 7572345
MAR04350 | ADP + H+ + ribose-5-phosphate ⇌ ATP + ribose | cytosol | 2.7.1.15 | BABAM2 or RBKS | 13295274, 17618002
MAR04841 | H+ + NADH + ribose ⇌ NAD+ + ribitol | cytosol | 1.2.1.5 | ALDH3B1 or ALDH3A1 or ALDH3B2 or ALDH1A3 | 15234337
MAR04352 | ribose-5-phosphate ⇌ ribulose-5-phosphate | cytosol | 5.3.1.6 | RPIA | 14690456, 14988808, 15234337, 2843500
Ribulose 5-Phosphate 3-Epimerase | 2 ribulose-5-phosphate ⇌ 2 D-xylulose-5-phosphate | cytosol | 5.1.3.1 | RPE | 4382012, 13575411
MAR04404 | D-xylulose-5-phosphate + erythrose-4-phosphate ⇌ fructose-6-phosphate + GAP | cytosol | 2.2.1.1 | TKTL1 or TKTL2 or TKT | 234468, 2495942, 2843500, 3089282, 5141430, 7115375, 7154948, 9924800
MAR04565 | GAP + sedoheptulose-7-phosphate ⇌ erythrose-4-phosphate + fructose-6-phosphate | cytosol | 2.2.1.2 | TALDO1 | 8549825
MAR04398 | 2-deoxy-D-ribose-5-phosphate ⇌ acetaldehyde + GAP | cytosol | 4.1.2.4 | DERA | 4989681, 9226884
MAR04501 | D-xylulose-5-phosphate + ribose-5-phosphate ⇌ GAP + sedoheptulose-7-phosphate | cytosol | 2.2.1.1 | TKTL1 or TKTL2 or TKT | 13385248, 2495942
MAR04567 | ADP + H+ + sedoheptulose-1,7-bisphosphate ⇌ ATP + sedoheptulose-7-phosphate | cytosol | 2.7.1.11 | PFKP or PFKL or PFKM | 4084320, 4272358
MAR04568 | H+ + sedoheptulose-1,7-bisphosphate + UDP ⇌ sedoheptulose-7-phosphate + UTP | cytosol | 2.7.1.11 | PFKP or PFKL or PFKM | 11945275
MAR04477 | D-xylulose-5-phosphate → ribulose-5-phosphate | cytosol | 5.1.3.1 | RPE or RPEL1 | 15234337, 234468, 2843500 Closed in the default model.
MAR04710 | 2-deoxy-D-ribose-1-phosphate ⇌ 2-deoxy-D-ribose-5-phosphate | cytosol | 5.4.2.7 | PGM2 or ST20 | 3023765
MAR08074 | ATP + deoxyribose → 2-deoxy-D-ribose-5-phosphate + ADP + H+ | cytosol | 2.7.1.15 | BABAM2 or RBKS | -
L-Arabinitol 4-Dehydrogenase | NAD+ + D-Arabitol ⇌ H+ + L-xylulose + NADH | cytosol | 3.1.1.4 | - | 16435225
Hydrolysis of Glycylphenylalanine | H2O + Glycyl-Phenylalanine → glycine + phenylalanine | cytosol | - | - | - Closed in the default model.
MAR04304 | glucose-6-phosphate + NADP+ → glucono-1,5-lactone-6-phosphate + H+ + NADPH | endoplasmic reticulum | 1.1.1.49 | G6PD | 15774558, 16756494, 2753047, 4169027
MAR04623 | glucono-1,5-lactone-6-phosphate + H2O → 6-phospho-D-gluconate + H+ | endoplasmic reticulum | 3.1.1.31 | H6PD or PGLS | 3858849, 3932573, 6852020, 971315
MAR04473 | 6-phospho-D-gluconate + NADP+ → CO2 + NADPH + ribulose-5-phosphate | endoplasmic reticulum | 1.1.1.44 | PGD | 12398160, 1504088, 15558954, 16756494, 2753047, 3943305, 6212636, 7194116, 7225115, 7623792
MAR08653 | glucono-1,5-lactone-6-phosphate + H+ + NADH ⇌ glucose-6-phosphate + NAD+ | endoplasmic reticulum | 3.1.1.31 | H6PD or PGLS | -
MAR04306 | glucono-1,5-lactone-6-phosphate + H+ + NADPH ⇌ glucose-6-phosphate + NADP+ | cytosol | 1.1.1.49 | G6PD | 15774558, 16756494, 2753047, 4169027
Glucose 6-Phosphate Dehydrogenase | 3 glucose-6-phosphate + 3 NADP+ → 3 glucono-1,5-lactone-6-phosphate + 3 H+ + 3 NADPH | cytosol | - | G6PD | 4382012, 13575411
MAR04625 | glucono-1,5-lactone-6-phosphate + H2O → 6-phospho-D-gluconate + H+ | cytosol | 3.1.1.31 | H6PD or PGLS | 3858849, 3932573, 6852020, 971315
MAR04474 | 6-phospho-D-gluconate + NADP+ → CO2 + NADPH + ribulose-5-phosphate | cytosol | 1.1.1.44 | PGD | 12398160, 1504088, 15558954, 16756494, 2753047, 3943305, 6212636, 7194116, 7225115, 7623792
MAR04476 | 6-phospho-D-gluconate + ADP + H+ ⇌ ATP + D-gluconic acid | cytosol | 2.3.1.57 | SAT1 or SAT2 | 10978316
Phosphogluconate Dehydrogenase | 3 6-phospho-D-gluconate + 3 NADP+ → 3 CO2 + 3 NADPH + 3 ribulose-5-phosphate | cytosol | 1.1.1.44 | PGD | 4382012, 13575411
6-Phosphogluconolactonase | 3 glucono-1,5-lactone-6-phosphate + 3 H2O → 3 6-phospho-D-gluconate + 3 H+ | cytosol | 3.1.1.31 | PGLS | 4382012, 13575411

Genes: PRPS2, PRPS1, PRPS1L1, G6PD, BABAM2, RBKS, RPIA, PGM1, PGM2, DERA, TKTL1, TKTL2, TKT, PGD, SAT1, SAT2, RPE, RPEL1, TALDO1, PFKP, PFKL, PFKM, H6PD, PGLS, ST20, ALDH3B1, ALDH3A1, ALDH3B2, ALDH1A3